. (ModelSEED/MicrobiomeNotebooks): Reactions with no subsystem (part 1 of 2)
Organism: Anaerotruncus colihominis DSM 17241
253 reactions and 201 genes.

reaction | equation | compartment | EC | gene rule | PMID
rxn05250_c0: FACOAL160(ISO) | ATP + CoA + fa6 -> PPi + AMP + fa6coa | cytosol | 6.2.1.3 | NOEGFN_09680 or NOEGFN_14020 | -
rxn10210_c0: isohexadecanoyl-glycerol-3-phosphate O-acyltransferase | Glycerol-3-phosphate + fa6coa -> CoA + 1-isohexadecanoyl-sn-glycerol 3-phosphate | cytosol | 2.3.1.15 | NOEGFN_08625 | -
rxn05457_c0: [Acyl-carrier-protein] acetyltransferase | CoA + Myristoyl-ACP <-> Myristoyl-CoA + ACP | cytosol | - | NOEGFN_17200 | -
rxn10203_c0: myristoyl-glycerol-3-phosphate O-acyltransferase | Glycerol-3-phosphate + Myristoyl-CoA -> CoA + 1-tetradecanoyl-sn-glycerol 3-phosphate | cytosol | 2.3.1.15 | NOEGFN_08625 | -
rxn08084_c0: 1-tetradecanoyl-sn-glycerol 3-phosphate O-acyltransferase (n-C14:0) | H+ + Myristoyl-ACP + 1-tetradecanoyl-sn-glycerol 3-phosphate -> ACP + 1,2-ditetradecanoyl-sn-glycerol 3-phosphate | cytosol | 2.3.1.51 | NOEGFN_07185 | -
rxn05459_c0: stearyl-ACP:[acyl-carrier-protein] transferase | CoA + H+ + Octodecanoyl-ACP <-> strcoa + ACP | cytosol | 2.3.1.3 | NOEGFN_17910 | -
rxn08017_c0: acyl-[acyl-carrier-protein] synthetase  (n-C16:1) | ATP + ACP + hexadecenoate -> PPi + AMP + 2 H+ + Hexadecenoyl-ACP | cytosol | 6.2.1.20 | NOEGFN_17170 | -
rxn08550_c0: glycerol-3-phosphate acyltransferase (C16:1) | 2 H+ + Glycerol-3-phosphate + Hexadecenoyl-ACP -> ACP + 1-hexadec-9-enoyl-sn-glycerol 3-phosphate | cytosol | 2.3.1.15 | NOEGFN_08625 | -
rxn08020_c0: laurate-[acyl-carrier-protein] ligase | ATP + ddca + ACP -> PPi + AMP + H+ + Dodecanoyl-ACP | cytosol | 6.2.1.20 | NOEGFN_17170 | -
rxn08546_c0: glycerol-3-phosphate acyltransferase (C12:0) | Glycerol-3-phosphate + Dodecanoyl-ACP -> ACP + 1-dodecanoyl-sn-glycerol 3-phosphate | cytosol | 2.3.1.15 | NOEGFN_17170 and NOEGFN_08625 | -
rxn08015_c0: acyl-[acyl-carrier-protein] synthetase  (n-C14:1) | ATP + ACP + tetradecenoate -> PPi + AMP + 2 H+ + Tetradecenoyl-ACP | cytosol | 6.2.1.20 | NOEGFN_17170 | -
rxn08548_c0: glycerol-3-phosphate acyltransferase (C14:1) | 2 H+ + Glycerol-3-phosphate + Tetradecenoyl-ACP -> ACP + 1-tetradec-7-enoyl-sn-glycerol 3-phosphate | cytosol | 2.3.1.15 | NOEGFN_08625 or NOEGFN_17170 | -
bio1: GramNegativeBiomass | 0.0332 DNA + 0.6256 Protein + 0.2202 mRNA + 0.00548423 CoM + 0.00548423 5-O-({[(2S)-1-{[(1S)-1-carboxylato-4-{[(1S)-1-carboxylato-4-{[(1S)-1,3-dicarboxylatopropyl]amino}-4-oxobutyl]amino}-4-oxobutyl]amino}-1-oxopropan-2-yl]oxy}phosphinato)-1-deoxy-1-(8-hydroxy-2,4-dioxo-2H-pyrimido[4,5-b]quinolin-3-id-10(4H)-yl)-D-ribitol + 0.00548423 Calomide + 0.00548423 HTP + 0.00548423 Tetrahydrofolate + 0.00548423 Acetyl-CoA + 0.00548423 CoA + 0.00548423 NAD + 0.00548423 NADH + 0.00548423 NADP + 0.00548423 NADPH + 0.00548423 Succinyl-CoA + 0.00548423 methanofuran b + 0.00548423 Putrescine + 0.00548423 Spermidine + 0.00548423 ACP + 0.0106068 2,3-bis-O-geranylgeranyl-sn-glycero-1-phosphoethanolamine + 0.0106068 (2S)-2,3-bis{[(3R,7R,11R)-3,7,11,15-tetramethylhexadecyl]oxy}propyl (1S,2R,3S,4S,5R,6R)-2,3,4,6-tetrahydroxy-5-(phosphonatooxy)cyclohexyl phosphate + 0.0106068 2,3-O-diphytanyl-sn-glycero-1-phospho-myo-inositol + 0.0106068 2,3-O-phytanyl-sn-glycero-1-phosphoethanolamine + 0.0106068 (2S,8S,12E,16E,20E)-2-azaniumyl-13,17,21,25-tetramethyl-5-oxido-8-{[(2E,6E,10E)-3,7,11,15-tetramethylhexadeca-2,6,10,14-tetraen-1-yl]oxy}-4,6,10-trioxa-5-phosphahexacosa-12,16,20,24-tetraen-1-oate 5-oxide + 0.0106068 (2S,8S,13R,17R,21R)-2-azaniumyl-13,17,21,25-tetramethyl-5-oxido-8-{[(3R,7R,11R)-3,7,11,15-tetramethylhexadecyl]oxy}-4,6,10-trioxa-5-phosphahexacosan-1-oate 5-oxide + 0.00432681 UDP-glucose + 0.00432681 UDP-galactose + 0.00432681 UDP-N-acetyl-D-galactosamine + 0.00432681 UDPglucuronate + 40 ATP + 40 H2O -> 0.00548423 Dimethylbenzimidazole + 0.00548423 Cobinamide + 39.9945 ADP + 0.00548423 apo-ACP + 39.9945 Phosphate + 40 H+ + Biomass | cytosol | - | - | -
rxn08798_c0: Lysophospholipase L1 (2-acylglycerophosphotidate, n-C14:1) (periplasm) | H2O + 1-tetradec-7-enoyl-sn-glycerol 3-phosphate -> 2 H+ + Glycerol-3-phosphate + tetradecenoate | cytosol | 3.1.1.5 | NOEGFN_02510 | -
rxn10262_c0: isopentadecanoyl-CDPdiacylglycerol:sn-glycerol-3-phosphate 3-phosphatidyltransferase | Glycerol-3-phosphate + CDP-1,2-diisopentadecanoylglycerol <-> CMP + Diisopentadecanoylphosphatidylglycerophosphate | cytosol | 2.7.8.5 | NOEGFN_02595 or NOEGFN_08600 | -
rxn10209_c0: anteisopentadecanoyl-glycerol-3-phosphate O-acyltransferase | Glycerol-3-phosphate + fa4coa -> CoA + 1-anteisopentadecanoyl-sn-glycerol 3-phosphate | cytosol | 2.3.1.15 | NOEGFN_08625 | -
rxn10205_c0: isoheptadecanoyl-glycerol-3-phosphate O-acyltransferase | Glycerol-3-phosphate + fa11coa -> CoA + 1-isoheptadecanoyl-sn-glycerol 3-phosphate | cytosol | 2.3.1.15 | NOEGFN_08625 | -
rxn08817_c0: Lysophospholipase L2 (2-acylglycerophosphotidate, n-C12:0) | H2O + 2-dodecanoyl-sn-glycerol 3-phosphate <-> 2 H+ + Glycerol-3-phosphate + ddca | cytosol | 3.1.1.5 | NOEGFN_02510 | -
rxn08796_c0: Lysophospholipase L1 (2-acylglycerophosphotidate, n-C12:0) (periplasm) | H2O + 1-dodecanoyl-sn-glycerol 3-phosphate <-> H+ + Glycerol-3-phosphate + ddca | cytosol | 3.1.1.5 | NOEGFN_02510 | -
rxn08823_c0: Lysophospholipase L2 (2-acylglycerophosphotidate, n-C18:1) | H2O + 2-octadec-11-enoyl-sn-glycerol 3-phosphate <-> 2 H+ + Glycerol-3-phosphate + octadecenoate | cytosol | 3.1.1.5 | NOEGFN_02510 | -
rxn08802_c0: Lysophospholipase L1 (2-acylglycerophosphotidate, n-C18:1) (periplasm) | H2O + 1-octadec-11-enoyl-sn-glycerol 3-phosphate <-> 2 H+ + Glycerol-3-phosphate + octadecenoate | cytosol | 3.1.1.5 | NOEGFN_02510 | -
rxn10263_c0: anteisopentadecanoyl-CDPdiacylglycerol:sn-glycerol-3-phosphate 3-phosphatidyltransferase | Glycerol-3-phosphate + CDP-1,2-dianteisopentadecanoylglycerol <-> CMP + Dianteisopentadecanoylphosphatidylglycerophosphate | cytosol | 2.7.8.5 | NOEGFN_02595 or NOEGFN_08600 | -
rxn08799_c0: Lysophospholipase L1 (2-acylglycerophosphotidate, n-C16:0) (periplasm) | H2O + 1-hexadecanoyl-sn-glycerol 3-phosphate <-> 2 H+ + Glycerol-3-phosphate + Palmitate | cytosol | 3.1.1.5 | NOEGFN_02510 | -
rxn08551_c0: glycerol-3-phosphate acyltransferase (C18:0) | H+ + Glycerol-3-phosphate + Octadecanoyl-ACP -> ACP + 1-octadecanoyl-sn-glycerol 3-phosphate | cytosol | 2.3.1.15 | NOEGFN_08625 | -
rxn08801_c0: Lysophospholipase L1 (2-acylglycerophosphotidate, n-C18:0) (periplasm) | H2O + 1-octadecanoyl-sn-glycerol 3-phosphate <-> H+ + Glycerol-3-phosphate + ocdca | cytosol | 3.1.1.5 | NOEGFN_02510 | -
rxn09111_c0: Phosphatidylglycerol synthase (n-C16:0) | Glycerol-3-phosphate + CDP-1,2-dihexadecanoylglycerol <-> CMP + Phosphatidylglycerophosphate dihexadecanoyl | cytosol | 2.7.8.5 | NOEGFN_02595 or NOEGFN_08600 | -
rxn09114_c0: Phosphatidylglycerol synthase (n-C18:1) | Glycerol-3-phosphate + CDP-1,2-dioctadec-11-enoylglycerol <-> CMP + Phosphatidylglycerophosphate dioctadec-11-enoyl | cytosol | 2.7.8.5 | NOEGFN_02595 or NOEGFN_08600 | -
rxn08822_c0: Lysophospholipase L2 (2-acylglycerophosphotidate, n-C18:0) | H2O + 2-octadecanoyl-sn-glycerol 3-phosphate <-> 2 H+ + Glycerol-3-phosphate + ocdca | cytosol | 3.1.1.5 | NOEGFN_02510 | -
rxn10208_c0: isopentadecanoyl-glycerol-3-phosphate O-acyltransferase | Glycerol-3-phosphate + fa3coa -> CoA + 1-isopentadecanoyl-sn-glycerol 3-phosphate | cytosol | 2.3.1.15 | NOEGFN_08625 | -
rxn10264_c0: isohexadecanoyl-CDPdiacylglycerol:sn-glycerol-3-phosphate 3-phosphatidyltransferase | Glycerol-3-phosphate + CDP-1,2-diisohexadecanoylglycerol <-> CMP + Diisohexadecanoylphosphatidylglycerophosphate | cytosol | 2.7.8.5 | NOEGFN_02595 or NOEGFN_08600 | -
rxn08821_c0: Lysophospholipase L2 (2-acylglycerophosphotidate, n-C16:1) | H2O + 2-hexadec-9-enoyl-sn-glycerol 3-phosphate <-> 2 H+ + Glycerol-3-phosphate + hexadecenoate | cytosol | 3.1.1.5 | NOEGFN_02510 | -
rxn09113_c0: Phosphatidylglycerol synthase (n-C18:0) | Glycerol-3-phosphate + CDP-1,2-dioctadecanoylglycerol <-> CMP + Phosphatidylglycerophosphate dioctadecanoyl | cytosol | 2.7.8.5 | NOEGFN_02595 or NOEGFN_08600 | -
rxn08820_c0: Lysophospholipase L2 (2-acylglycerophosphotidate, n-C16:0) | H2O + 2-hexadecanoyl-sn-glycerol 3-phosphate <-> 2 H+ + Glycerol-3-phosphate + Palmitate | cytosol | 3.1.1.5 | NOEGFN_02510 | -
rxn08547_c0: glycerol-3-phosphate acyltransferase (C14:0) | Glycerol-3-phosphate + Myristoyl-ACP -> ACP + 1-tetradecanoyl-sn-glycerol 3-phosphate | cytosol | 2.3.1.15 | NOEGFN_08625 | -
rxn08797_c0: Lysophospholipase L1 (2-acylglycerophosphotidate, n-C14:0) (periplasm) | H2O + 1-tetradecanoyl-sn-glycerol 3-phosphate <-> H+ + Glycerol-3-phosphate + Myristic acid | cytosol | 3.1.1.5 | NOEGFN_02510 | -
rxn10207_c0: isotetradecanoyl-glycerol-3-phosphate O-acyltransferase | Glycerol-3-phosphate + fa1coa -> CoA + 1-isotetradecanoyl-sn-glycerol 3-phosphate | cytosol | 2.3.1.15 | NOEGFN_08625 | -
rxn08552_c0: glycerol-3-phosphate acyltransferase (C18:1) | 2 H+ + Glycerol-3-phosphate + Octadecenoyl-ACP -> ACP + 1-octadec-11-enoyl-sn-glycerol 3-phosphate | cytosol | 2.3.1.15 | NOEGFN_08625 | -
rxn08089_c0: 1-octadec-7-enoyl-sn-glycerol 3-phosphate O-acyltransferase (n-C18:1) | H+ + Octadecenoyl-ACP + 1-octadec-11-enoyl-sn-glycerol 3-phosphate -> ACP + 1,2-dioctadec-11-enoyl-sn-glycerol 3-phosphate | cytosol | 2.3.1.51 | NOEGFN_07185 | -
rxn08300_c0: diacylglycerol kinase (n-C18:1) | ATP + 1,2-Diacyl-sn-glycerol dioctadec-11-enoyl <-> ADP + 1,2-dioctadec-11-enoyl-sn-glycerol 3-phosphate | cytosol | 2.7.1.107 | NOEGFN_12595 | -
rxn08312_c0: CDP-diacylglycerol synthetase (n-C18:1) | CTP + 1,2-dioctadec-11-enoyl-sn-glycerol 3-phosphate -> PPi + H+ + CDP-1,2-dioctadec-11-enoylglycerol | cytosol | 2.7.7.41 | NOEGFN_08845 | -
rxn09110_c0: Phosphatidylglycerol synthase (n-C14:1) | Glycerol-3-phosphate + CDP-1,2-ditetradec-7-enoylglycerol <-> CMP + Phosphatidylglycerophosphate ditetradec-7-enoyl | cytosol | 2.7.8.5 | NOEGFN_02595 or NOEGFN_08600 | -
rxn08818_c0: Lysophospholipase L2 (2-acylglycerophosphotidate, n-C14:0) | H2O + 2-tetradecanoyl-sn-glycerol 3-phosphate <-> 2 H+ + Glycerol-3-phosphate + Myristic acid | cytosol | 3.1.1.5 | NOEGFN_02510 | -
rxn08668_c0: Glycerophosphodiester phosphodiesterase (Glycerophosphoserine) | H2O + Glycerophosphoserine <-> L-Serine + H+ + Glycerol-3-phosphate | cytosol | 3.1.4.46 | NOEGFN_11865 | -
rxn05296_c0: Protein synthesis (B. subtilis) | 0.760143 L-Alanine + 27.7021 H2O + 35.617 ATP + 0.437749 L-Arginine + 0.356744 L-Asparagine + 0.356744 L-Aspartate + 0.135503 L-Cysteine + 0.38947 L-Glutamine + 0.38947 L-Glutamate + 0.9066 Glycine + 0.140237 L-Histidine + 0.429905 L-Isoleucine + 0.666697 L-Leucine + 0.507799 L-Lysine + 0.227461 L-Methionine + 0.274117 L-Phenylalanine + 0.327128 L-Proline + 0.319284 L-Serine + 0.375405 L-Threonine + 0.0841142 L-Tryptophan + 0.204066 L-Tyrosine + 0.626262 L-Valine -> Protein + 35.617 ADP + 35.617 Phosphate + 35.617 H+ | cytosol | - | NOEGFN_17085 and NOEGFN_10540 and NOEGFN_08760 and NOEGFN_17125 and NOEGFN_14285 and NOEGFN_05010 and NOEGFN_17055 and NOEGFN_17000 and NOEGFN_00655 and NOEGFN_07900 and NOEGFN_07845 and NOEGFN_01455 and NOEGFN_17135 and NOEGFN_17010 and NOEGFN_12800 and NOEGFN_15900 and NOEGFN_13255 and NOEGFN_17130 and NOEGFN_15645 and NOEGFN_17915 and NOEGFN_17065 and NOEGFN_15880 and NOEGFN_16365 and NOEGFN_15745 and NOEGFN_15775 and NOEGFN_17115 and NOEGFN_17025 and NOEGFN_17110 and NOEGFN_05170 and NOEGFN_09385 and NOEGFN_16980 and NOEGFN_17150 and NOEGFN_02535 and NOEGFN_09110 and NOEGFN_17090 and NOEGFN_15925 and NOEGFN_12540 and NOEGFN_06770 and NOEGFN_16335 and NOEGFN_17080 and NOEGFN_17145 and NOEGFN_10530 and NOEGFN_16330 and NOEGFN_17120 and NOEGFN_14090 and NOEGFN_17020 and NOEGFN_06855 and NOEGFN_06775 and NOEGFN_17060 and NOEGFN_17075 and NOEGFN_09115 and NOEGFN_11665 and NOEGFN_15870 and NOEGFN_17070 and NOEGFN_15885 and NOEGFN_07915 and NOEGFN_17015 and NOEGFN_12790 and NOEGFN_12545 and NOEGFN_17105 and NOEGFN_15875 and NOEGFN_13260 and NOEGFN_17095 and NOEGFN_02605 and NOEGFN_16360 and NOEGFN_07785 and NOEGFN_14185 and NOEGFN_17140 and NOEGFN_17100 and NOEGFN_17965 and NOEGFN_06850 | -
rxn10206_c0: anteisoheptadecanoyl-glycerol-3-phosphate O-acyltransferase | Glycerol-3-phosphate + fa12coa -> CoA + 1-anteisoheptadecanoyl-sn-glycerol 3-phosphate | cytosol | 2.3.1.15 | NOEGFN_08625 | -
rxn10202_c0: glycerol-3-phosphate: acyl-coa acyltransferase (16:0) | H+ + Glycerol-3-phosphate + Palmitoyl-CoA -> CoA + 1-hexadecanoyl-sn-glycerol 3-phosphate | cytosol | 2.3.1.15 | NOEGFN_08625 | -
rxn10260_c0: anteisoheptadecanoyl-CDPdiacylglycerol:sn-glycerol-3-phosphate 3-phosphatidyltransferase | Glycerol-3-phosphate + CDP-1,2-dianteisoheptadecanoylglycerol <-> CMP + Dianteisoheptadecanoylphosphatidylglycerophosphate | cytosol | 2.7.8.5 | NOEGFN_02595 or NOEGFN_08600 | -
rxn09109_c0: Phosphatidylglycerol synthase (n-C14:0) | Glycerol-3-phosphate + CDP-1,2-ditetradecanoylglycerol <-> CMP + Phosphatidylglycerophosphate ditetradecanoyl | cytosol | 2.7.8.5 | NOEGFN_02595 or NOEGFN_08600 | -
rxn10259_c0: isoheptadecanoyl-CDPdiacylglycerol:sn-glycerol-3-phosphate 3-phosphatidyltransferase | Glycerol-3-phosphate + CDP-1,2-diisoheptadecanoylglycerol <-> CMP + Diisoheptadecanoylphosphatidylglycerophosphate | cytosol | 2.7.8.5 | NOEGFN_02595 or NOEGFN_08600 | -
rxn08549_c0: glycerol-3-phosphate acyltransferase (C16:0) | 2 H+ + Glycerol-3-phosphate + Palmitoyl-ACP -> ACP + 1-hexadecanoyl-sn-glycerol 3-phosphate | cytosol | 2.3.1.15 | NOEGFN_08625 or NOEGFN_17170 | -
rxn08800_c0: Lysophospholipase L1 (2-acylglycerophosphotidate, n-C16:1) (periplasm) | H2O + 1-hexadec-9-enoyl-sn-glycerol 3-phosphate <-> 2 H+ + Glycerol-3-phosphate + hexadecenoate | cytosol | 3.1.1.5 | NOEGFN_02510 | -
rxn10261_c0: isotetradecanoyl-CDPdiacylglycerol:sn-glycerol-3-phosphate 3-phosphatidyltransferase | Glycerol-3-phosphate + CDP-1,2-diisotetradecanoylglycerol <-> CMP + Diisotetradecanoylphosphatidylglycerophosphate | cytosol | 2.7.8.5 | NOEGFN_02595 or NOEGFN_08600 | -
rxn09108_c0: Phosphatidylglycerol synthase (n-C12:0) | Glycerol-3-phosphate + CDP-1,2-didodecanoylglycerol <-> CMP + Phosphatidylglycerophosphate didodecanoyl | cytosol | 2.7.8.5 | NOEGFN_02595 or NOEGFN_08600 | -
rxn09112_c0: Phosphatidylglycerol synthase (n-C16:1) | Glycerol-3-phosphate + CDP-1,2-dihexadec-9-enoylglycerol <-> CMP + Phosphatidylglycerophosphate dihexadec-9-enoyl | cytosol | 2.7.8.5 | NOEGFN_02595 or NOEGFN_08600 | -
rxn08807_c0: Lysophospholipase L1 (2-acylglycerophosphoethanolamine, n-C16:1) (periplasm) | H2O + 1-Acyl-sn-glycero-3-phosphoethanolamine hexadec-9-enoyl <-> H+ + Glycerophosphoethanolamine + hexadecenoate | cytosol | 3.1.1.5 | NOEGFN_02510 | -
rxn08838_c0: Lysophospholipase L2 (2-acylglycerophosphoethanolamine, n-C12:0) | H2O + 2-Acyl-sn-glycero-3-phosphoethanolamine dodecanoyl <-> H+ + Glycerophosphoethanolamine + ddca | cytosol | 3.1.1.5 | NOEGFN_02510 | -
rxn08809_c0: Lysophospholipase L1 (2-acylglycerophosphoethanolamine, n-C18:1) (periplasm) | H2O + L-2-Lysophosphatidylethanolamine <-> H+ + Glycerophosphoethanolamine + octadecenoate | cytosol | 3.1.1.5 | NOEGFN_02510 | -
rxn08841_c0: Lysophospholipase L2 (2-acylglycerophosphoethanolamine, n-C16:0) | H2O + 2-Acyl-sn-glycero-3-phosphoethanolamine (n-C16:0) <-> H+ + Palmitate + Glycerophosphoethanolamine | cytosol | 3.1.1.5 | NOEGFN_02510 | -
rxn08813_c0: Lysophospholipase L1 (2-acylglycerophosphoglycerol, n-C16:0) (periplasm) | H2O + 1-Acyl-sn-glycero-3-phosphoglycerol hexadecanoyl <-> H+ + Palmitate + Glycerophosphoglycerol | cytosol | 3.1.1.5 | NOEGFN_02510 | -
rxn08848_c0: Lysophospholipase L2 (2-acylglycerophosphoglycerol, n-C16:0) | H2O + 2-Acyl-sn-glycero-3-phosphoglycerol hexadecanoyl <-> H+ + Palmitate + Glycerophosphoglycerol | cytosol | 3.1.1.5 | NOEGFN_02510 | -
rxn08806_c0: Lysophospholipase L1 (2-acylglycerophosphoethanolamine, n-C16:0) (periplasm) | H2O + 1-Acyl-sn-glycero-3-phosphoethanolamine hexadecanoyl <-> H+ + Palmitate + Glycerophosphoethanolamine | cytosol | 3.1.1.5 | NOEGFN_02510 | -
rxn08844_c0: Lysophospholipase L2 (2-acylglycerophosphoethanolamine, n-C18:1) | H2O + 2-Acyl-sn-glycero-3-phosphoethanolamine octadec-11-enoyl <-> H+ + Glycerophosphoethanolamine + octadecenoate | cytosol | 3.1.1.5 | NOEGFN_02510 | -
rxn08839_c0: Lysophospholipase L2 (2-acylglycerophosphoethanolamine, n-C14:0) | H2O + 2-Acyl-sn-glycero-3-phosphoethanolamine tetradecanoyl <-> H+ + Glycerophosphoethanolamine + Myristic acid | cytosol | 3.1.1.5 | NOEGFN_02510 | -
rxn08843_c0: Lysophospholipase L2 (2-acylglycerophosphoethanolamine, n-C18:0) | H2O + 2-Acyl-sn-glycero-3-phosphoethanolamine (n-C18:0) <-> H+ + Glycerophosphoethanolamine + ocdca | cytosol | 3.1.1.5 | NOEGFN_02510 | -
rxn08804_c0: Lysophospholipase L1 (2-acylglycerophosphoethanolamine, n-C14:0) (periplasm) | H2O + 1-Acyl-sn-glycero-3-phosphoethanolamine tetradecanoyl <-> H+ + Glycerophosphoethanolamine + Myristic acid | cytosol | 3.1.1.5 | NOEGFN_02510 | -
rxn08803_c0: Lysophospholipase L1 (2-acylglycerophosphoethanolamine, n-C12:0) (periplasm) | H2O + 1-Acyl-sn-glycero-3-phosphoethanolamine dodecanoyl <-> H+ + Glycerophosphoethanolamine + ddca | cytosol | 3.1.1.5 | NOEGFN_02510 | -
rxn08805_c0: Lysophospholipase L1 (2-acylglycerophosphoethanolamine, n-C14:1) (periplasm) | H2O + 1-Acyl-sn-glycero-3-phosphoethanolamine tetradec-7-enoyl <-> H+ + Glycerophosphoethanolamine + tetradecenoate | cytosol | 3.1.1.5 | NOEGFN_02510 | -
rxn08842_c0: Lysophospholipase L2 (2-acylglycerophosphoethanolamine, n-C16:1) | H2O + 2-Acyl-sn-glycero-3-phosphoethanolamine hexadec-9-enoyl <-> H+ + Glycerophosphoethanolamine + hexadecenoate | cytosol | 3.1.1.5 | NOEGFN_02510 | -
rxn08814_c0: Lysophospholipase L1 (2-acylglycerophosphoglycerol, n-C16:1) (periplasm) | H2O + 1-Acyl-sn-glycero-3-phosphoglycerol hexadec-9-enoyl <-> H+ + Glycerophosphoglycerol + hexadecenoate | cytosol | 3.1.1.5 | NOEGFN_02510 | -
rxn08669_c0: Glycerophosphodiester phosphodiesterase (Glycerophosphoglycerol) | H2O + Glycerophosphoglycerol -> H+ + Glycerol-3-phosphate + Glycerol | cytosol | 3.1.4.46 | NOEGFN_11865 | -
rxn08845_c0: Lysophospholipase L2 (2-acylglycerophosphoglycerol, n-C12:0) | H2O + 2-Acyl-sn-glycero-3-phosphoglycerol dodecanoyl <-> H+ + ddca + Glycerophosphoglycerol | cytosol | 3.1.1.5 | NOEGFN_02510 | -
rxn08810_c0: Lysophospholipase L1 (2-acylglycerophosphoglycerol, n-C12:0) (periplasm) | H2O + 1-Acyl-sn-glycero-3-phosphoglycerol dodecanoyl <-> H+ + ddca + Glycerophosphoglycerol | cytosol | 3.1.1.5 | NOEGFN_02510 | -
rxn08815_c0: Lysophospholipase L1 (2-acylglycerophosphoglycerol, n-C18:0) (periplasm) | H2O + 1-Acyl-sn-glycero-3-phosphoglycerol octadecanoyl <-> H+ + ocdca + Glycerophosphoglycerol | cytosol | 3.1.1.5 | NOEGFN_02510 | -
rxn08850_c0: Lysophospholipase L2 (2-acylglycerophosphoglycerol, n-C18:0) | H2O + 2-Acyl-sn-glycero-3-phosphoglycerol octadecanoyl <-> H+ + ocdca + Glycerophosphoglycerol | cytosol | 3.1.1.5 | NOEGFN_02510 | -
rxn08812_c0: Lysophospholipase L1 (2-acylglycerophosphoglycerol, n-C14:1) (periplasm) | H2O + 1-Acyl-sn-glycero-3-phosphoglycerol tetradec-7-enoyl <-> H+ + Glycerophosphoglycerol + tetradecenoate | cytosol | 3.1.1.5 | NOEGFN_02510 | -
rxn08846_c0: Lysophospholipase L2 (2-acylglycerophosphoglycerol, n-C14:0) | H2O + 2-Acyl-sn-glycero-3-phosphoglycerol tetradecanoyl <-> H+ + Glycerophosphoglycerol + Myristic acid | cytosol | 3.1.1.5 | NOEGFN_02510 | -
rxn08851_c0: Lysophospholipase L2 (2-acylglycerophosphoglycerol, n-C18:1) | H2O + 2-Acyl-sn-glycero-3-phosphoglycerol octadec-11-enoyl <-> H+ + Glycerophosphoglycerol + octadecenoate | cytosol | 3.1.1.5 | NOEGFN_02510 | -
rxn08811_c0: Lysophospholipase L1 (2-acylglycerophosphoglycerol, n-C14:0) (periplasm) | H2O + 1-Acyl-sn-glycero-3-phosphoglycerol tetradecanoyl <-> H+ + Glycerophosphoglycerol + Myristic acid | cytosol | 3.1.1.5 | NOEGFN_02510 | -
rxn08816_c0: Lysophospholipase L1 (2-acylglycerophosphoglycerol, n-C18:1) (periplasm) | H2O + 1-Acyl-sn-glycero-3-phosphoglycerol octadec-11-enoyl <-> H+ + Glycerophosphoglycerol + octadecenoate | cytosol | 3.1.1.5 | NOEGFN_02510 | -
rxn08849_c0: Lysophospholipase L2 (2-acylglycerophosphoglycerol, n-C16:1) | H2O + 2-Acyl-sn-glycero-3-phosphoglycerol hexadec-9-enoyl <-> H+ + Glycerophosphoglycerol + hexadecenoate | cytosol | 3.1.1.5 | NOEGFN_02510 | -
rxn09450_c0: fatty-acid--CoA ligase (hexadecenoate), peroxisomal | ATP + CoA + hexadecenoate -> PPi + AMP + Hexadecenoyl-CoA | cytosol | - | NOEGFN_09680 or NOEGFN_14020 | -
rxn09448_c0: fatty-acid--CoA ligase (octadecenoate) | ATP + CoA + octadecenoate -> PPi + AMP + Octadecenoyl-CoA | cytosol | - | NOEGFN_09680 or NOEGFN_14020 | -
rxn08307_c0: CDP-diacylglycerol synthetase (n-C14:0) | CTP + 1,2-ditetradecanoyl-sn-glycerol 3-phosphate -> PPi + H+ + CDP-1,2-ditetradecanoylglycerol | cytosol | 2.7.7.41 | NOEGFN_08845 | -
rxn12637_c0: aminopeptidase | H2O + gly-asp-L <-> Glycine + L-Aspartate | cytosol | 3.4.13.18 | NOEGFN_17040 or NOEGFN_00450 or NOEGFN_06870 | -
rxn12846_c0: Gly-Phe aminopeptidase | H2O + Gly-Phe <-> Glycine + L-Phenylalanine | cytosol | 3.4.11.2 | NOEGFN_17040 or NOEGFN_00450 or NOEGFN_06870 | -
rxn12641_c0: aminopeptidase | H2O + L-alanylglycine <-> Glycine + L-Alanine | cytosol | 3.4.13.18 | NOEGFN_17040 or NOEGFN_00450 or NOEGFN_06870 | -
rxn12847_c0: Gly-Try aminopeptidase | H2O + Gly-Tyr <-> Glycine + L-Tyrosine | cytosol | 3.4.11.2 | NOEGFN_17040 or NOEGFN_00450 or NOEGFN_06870 | -
rxn12646_c0: aminopeptidase | H2O + Gly-Gln <-> Glycine + L-Glutamine | cytosol | 3.4.13.18 | NOEGFN_17040 or NOEGFN_00450 or NOEGFN_06870 | -
rxn12844_c0: Gly-Cys aminopeptidase | H2O + Gly-Cys <-> Glycine + L-Cysteine | cytosol | 3.4.11.2 | NOEGFN_17040 or NOEGFN_00450 or NOEGFN_06870 | -
rxn12634_c0: methionyl aminopeptidase | H2O + gly-glu-L <-> L-Glutamate + Glycine | cytosol | - | NOEGFN_17040 or NOEGFN_00450 or NOEGFN_06870 | -
rxn01210_c0: 10-Formyltetrahydrofolate:L-glutamate ligase (ADP-forming) | ATP + L-Glutamate + 10-Formyltetrahydrofolate -> ADP + Phosphate + H+ + 10-Formyl-THF-L-glutamate | cytosol | 6.3.2.12, 6.3.2.17 | NOEGFN_11660 and NOEGFN_11660 | -
rxn12640_c0: methionyl aminopeptidase | H2O + ala-L-glu-L <-> L-Glutamate + L-Alanine | cytosol | - | NOEGFN_17040 or NOEGFN_00450 or NOEGFN_06870 | -
rxn12644_c0: methionyl aminopeptidase | H2O + ala-L-Thr-L <-> L-Alanine + L-Threonine | cytosol | - | NOEGFN_17040 or NOEGFN_00450 or NOEGFN_06870 | -
rxn12639_c0: aminopeptidase | H2O + Ala-Gln <-> L-Alanine + L-Glutamine | cytosol | 3.4.13.18 | NOEGFN_00450 or NOEGFN_06870 | -
rxn12633_c0: aminopeptidase | H2O + ala-L-asp-L <-> L-Alanine + L-Aspartate | cytosol | 3.4.13.18 | NOEGFN_17040 or NOEGFN_00450 or NOEGFN_06870 | -
rxn12642_c0: aminopeptidase | H2O + Ala-His <-> L-Alanine + L-Histidine | cytosol | 3.4.13.18 | NOEGFN_17040 or NOEGFN_00450 or NOEGFN_06870 | -
rxn12636_c0: methionyl aminopeptidase | H2O + H+ + met-L-ala-L <-> L-Alanine + L-Methionine | cytosol | - | NOEGFN_17040 or NOEGFN_00450 or NOEGFN_06870 | -
rxn12635_c0: aminopeptidase | H2O + Gly-Met <-> Glycine + L-Methionine | cytosol | 3.4.13.18 | NOEGFN_17040 or NOEGFN_00450 or NOEGFN_06870 | -
rxn12845_c0: Gly-Leu aminopeptidase | H2O + Gly-Leu <-> Glycine + L-Leucine | cytosol | 3.4.11.2 | NOEGFN_17040 or NOEGFN_00450 or NOEGFN_06870 | -
rxn12645_c0: methionyl aminopeptidase | H2O + gly-asn-L <-> Glycine + L-Asparagine | cytosol | - | NOEGFN_17040 or NOEGFN_00450 or NOEGFN_06870 | -
rxn10424_c0: 7-mercaptoheptanoate synthase | 7-oxoheptanoic acid + NADH + H+ + L-Cysteine -> 7-mercaptoheptanoic acid + NAD + L-Serine | cytosol | - | - | -
rxn10126_c0: succinate dehyrdogenase | FADH2 + Ubiquinone-8 -> FAD + H+ + Ubiquinol-8 | cytosol | - | (NOEGFN_09190 or NOEGFN_10005) and (NOEGFN_09185 or NOEGFN_10010) | -
rxn08296_c0: diacylglycerol kinase (n-C14:1) | ATP + 1,2-Diacyl-sn-glycerol ditetradec-7-enoyl -> ADP + 1,2-ditetradec-7-enoyl-sn-glycerol 3-phosphate | cytosol | 2.7.1.107 | NOEGFN_12595 | -
rxn08308_c0: CDP-diacylglycerol synthetase (n-C14:1) | CTP + 1,2-ditetradec-7-enoyl-sn-glycerol 3-phosphate -> PPi + H+ + CDP-1,2-ditetradec-7-enoylglycerol | cytosol | 2.7.7.41 | NOEGFN_08845 | -
rxn10254_c0: anteisoheptadecanoyl-Diacylglycerol kinase | ATP + 1,2-Dianteisoheptadecanoyl-sn-glycerol <-> ADP + 1,2-dianteisoheptadecanoyl-sn-glycerol 3-phosphate | cytosol | 2.7.1.107 | NOEGFN_12595 | -
rxn10221_c0: anteisoheptadecanoyl-phosphatidate cytidylyltransferase | CTP + 1,2-dianteisoheptadecanoyl-sn-glycerol 3-phosphate -> PPi + H+ + CDP-1,2-dianteisoheptadecanoylglycerol | cytosol | 2.7.7.41 | NOEGFN_08845 | -
rxn05733_c0: O3-acetyl-L-serine:thiosulfate 2-amino-2-carboxyethyltransferase (reducing, L-cysteine-forming) | H2S2O3 + O-Acetyl-L-serine + trdrd -> Acetate + H+ + Sulfite + L-Cysteine + trdox | cytosol | 2.5.1.47, 2.5.1.49 | NOEGFN_02520 or NOEGFN_11940 | -
rxn05401_c0: 13-methyl-3-oxo-tetra-decanoyl-ACP:NADP+ oxidoreductase | NADPH + H+ + 13-methyl-3-oxo-tetra-decanoyl-ACP <-> NADP + 13-methyl-3-hydroxy-tetra-decanoyl-ACP | cytosol | 1.1.1.0 | NOEGFN_17185 | -
rxn03509_c0: 2-Aryl-2-methylmalonate carboxy-lyase | H+ + 2-Aryl-2-methylmalonate -> CO2 + 2-Arylpropionate | cytosol | 4.1.1.76 | NOEGFN_01240 | -
rxn03264_c0: ATP:L-selenomethione S-adenosyltransferase | H2O + ATP + Selenomethionine -> Phosphate + PPi + H+ + Se-Adenosylselenomethionine | cytosol | 2.5.1.6 | NOEGFN_13230 | -
rxn05418_c0: 8-methyl-3-oxo-nonanoyl-ACP:NADP+ oxidoreductase | NADPH + H+ + 8-methyl-3-oxo-nonanoyl-ACP <-> NADP + 8-methyl-3-hydroxy-nonanoyl-ACP | cytosol | 1.1.1.0 | NOEGFN_17185 | -
rxn10060_c0: NAD kinase (dTTP) | NAD + TTP -> NADP + H+ + dTDP | cytosol | 2.7.1.23 | NOEGFN_09400 | -
rxn12638_c0: methionyl aminopeptidase | H2O + gly-pro-L -> Glycine + L-Proline | cytosol | - | NOEGFN_17040 or NOEGFN_00450 or NOEGFN_06870 | -
rxn05248_c0: FACOAL150(anteiso) | ATP + CoA + fa4 -> PPi + AMP + fa4coa | cytosol | 6.2.1.3 | NOEGFN_09680 or NOEGFN_14020 | -
rxn08792_c0: lactate oxidation | L-Lactate + Ubiquinone-8 -> Pyruvate + Ubiquinol-8 | cytosol | 1.1.2.3 | NOEGFN_06685 | -
rxn00460_c0: UTP:pyruvate 2-O-phosphotransferase | Pyruvate + UTP -> UDP + Phosphoenolpyruvate + H+ | cytosol | 2.7.1.40 | NOEGFN_02325 or NOEGFN_05880 | -
rxn00411_c0: CTP:pyruvate 2-O-phosphotransferase | Pyruvate + CTP -> Phosphoenolpyruvate + H+ + CDP | cytosol | 2.7.1.40 | NOEGFN_02325 or NOEGFN_05880 | -
rxn10256_c0: isopentadecanoyl-Diacylglycerol kinase | ATP + 1,2-Diisopentadecanoyl-sn-glycerol <-> ADP + 1,2-diisopentadecanoyl-sn-glycerol 3-phosphate | cytosol | 2.7.1.107 | NOEGFN_12595 | -
rxn10223_c0: isopentadecanoyl-phosphatidate cytidylyltransferase | CTP + 1,2-diisopentadecanoyl-sn-glycerol 3-phosphate -> PPi + H+ + CDP-1,2-diisopentadecanoylglycerol | cytosol | 2.7.7.41 | NOEGFN_08845 | -
rxn08297_c0: diacylglycerol kinase (n-C16:0) | ATP + 1,2-Diacyl-sn-glycerol dihexadecanoyl -> ADP + 1,2-dihexadecanoyl-sn-glycerol 3-phosphate | cytosol | 2.7.1.107 | NOEGFN_12595 | -